Exchange and demand reactions in Streptococcus agalactiae CNCTC 10/84
Subsystem of 1427374.3 (emmamglass/Bacterial_Pathogens_GENRE_Database), a genome-scale metabolic model of Streptococcus agalactiae CNCTC 10/84. It holds 44 reactions.

Boundary reactions, extracellular, both ways: K+; Tetrathionate; Ca2+; Co3+; Manganese(IV) oxide; Na+; Mg; fe3; L-Histidine; fructoselysine; TPP; Dethiobiotin; carboxymycobactin-T--R8-carbon--final-carbon-is-carboxyl-group; H+; mql7; methymenaquinol 7; H2O; L-Alanine; L-Arginine; L-Asparagine; L-Aspartate; L-Cysteine; L-Glutamine; L-Glutamate; Glycine; L-Isoleucine; L-Leucine; L-Lysine; L-Methionine; L-Phenylalanine; L-Proline; L-Serine; L-Threonine; L-Tryptophan; L-Tyrosine; L-Valine; D-Glucose; Co2+; Mn2+; Fe2+; Cl-; O2.

Boundary reactions, cytosol, both ways: NADH.

Boundary reactions, cytosol, leaves the system: Biomass.